Cardiolipin Biosynthesis CL(i-13:0/i-20:0/i-16:0/i-24:0) (SMP0059704, PW060647)

Organism: Homo sapiens
Category: Disease

Summary:
Cardiolipin (CL) is an important component of the inner mitochondrial membrane where it constitutes about 20% of the total lipid composition. It is essential for the optimal function of numerous enzymes that are involved in mitochondrial energy metabolism. (Wikipedia) Cardiolipin biosynthesis occurs mainly in the mitochondria, but there also exists an alternative synthesis route for CDP-diacylglycerol that takes place in the endoplasmic reticulum. This second route may supplement this pathway. All membrane-localized enzymes are coloured dark green in the image. First, dihydroxyacetone phosphate (or glycerone phosphate) from glycolysis is used by the cytosolic enzyme glycerol-3-phosphate dehydrogenase [NAD(+)] to synthesize sn-glycerol 3-phosphate. Second, the mitochondrial outer membrane enzyme glycerol-3-phosphate acyltransferase esterifies an acyl-group to the sn-1 position of sn-glycerol 3-phosphate to form 1-acyl-sn-glycerol 3-phosphate (lysophosphatidic acid or LPA). Third, the enzyme 1-acyl-sn-glycerol-3-phosphate acyltransferase converts LPA into phosphatidic acid (PA or 1,2-diacyl-sn-glycerol 3-phosphate) by esterifying an acyl-group to the sn-2 position of the glycerol backbone. PA is then transferred to the inner mitochondrial membrane to continue cardiolipin synthesis. Fourth, magnesium-dependent phosphatidate cytidylyltransferase catalyzes the conversion of PA into CDP-diacylglycerol. Fifth, CDP-diacylglycerol--glycerol-3-phosphate 3-phosphatidyltransferase synthesizes phosphatidylglycerophosphate (PGP). Sixth, phosphatidylglycerophosphatase and protein-tyrosine phosphatase dephosphorylates PGP to form phosphatidylglycerol (PG). Last, cardiolipin synthase catalyzes the synthesis of cardiolipin by transferring a phosphatidyl group from a second CDP-diacylglycerol to PG. It requires a divalent metal cation cofactor. Newly synthesized cardiolipins undergo remodeling, a process carried out by the enzyme tafazzin. A mutated tafazzin gene disrupts this post-synthetic remodeling and causes Barth syndrome (BTHS), an X-linked human disease (PMID: 16973164). BTHS patients seem to lack acyl specificity and consequently, many potential cardiolipin species can exist (PMID: 16226238).

Proteins:
Phosphatidate cytidylyltransferase 2 (CDS2, O95674); Cardiolipin synthase (CRLS1, Q9UJA2); CDP-diacylglycerol--glycerol-3-phosphate 3-phosphatidyltransferase, mitochondrial (PGS1, Q32NB8); Glycerol-3-phosphate acyltransferase 1, mitochondrial (GPAM, Q9HCL2); Glycerol-3-phosphate dehydrogenase [NAD(+)], cytoplasmic (GPD1, P21695); Phosphatidylglycerophosphatase and protein-tyrosine phosphatase 1 (PTPMT1, Q8WUK0); 1-acyl-sn-glycerol-3-phosphate acyltransferase epsilon (AGPAT5, Q9NUQ2)

Metabolites:
CDP-DG(i-13:0/i-20:0); CDP-DG(i-16:0/i-24:0); CL(i-13:0/i-20:0/i-16:0/i-24:0); Coenzyme A; Cytidine monophosphate; Cytidine triphosphate; Dihydroxyacetone phosphate; Glycerol 3-phosphate; Hydrogen Ion; Isoeicosanoyl-CoA; Isotridecanoyl-CoA; LPA(i-13:0/0:0); NAD; NADH; PA(i-13:0/i-20:0); PG(i-13:0/i-20:0); PGP(i-13:0/i-20:0); Phosphate; Pyrophosphate; Water

Steps:
1. NADH + Dihydroxyacetone phosphate + Hydrogen Ion => NAD + Glycerol 3-phosphate; catalysed by Glycerol-3-phosphate dehydrogenase [NAD(+)], cytoplasmic (GPD1)
2. Isotridecanoyl-CoA + Glycerol 3-phosphate => Coenzyme A + LPA(i-13:0/0:0); catalysed by Glycerol-3-phosphate acyltransferase 1, mitochondrial (GPAM)
3. LPA(i-13:0/0:0) + Isoeicosanoyl-CoA => Coenzyme A + PA(i-13:0/i-20:0); catalysed by 1-acyl-sn-glycerol-3-phosphate acyltransferase epsilon (AGPAT5)
4. Cytidine triphosphate + PA(i-13:0/i-20:0) => CDP-DG(i-13:0/i-20:0) + Pyrophosphate; catalysed by Phosphatidate cytidylyltransferase 2 (CDS2); EC 2.7.7.41
5. CDP-DG(i-13:0/i-20:0) + Glycerol 3-phosphate => Cytidine monophosphate + PGP(i-13:0/i-20:0); catalysed by CDP-diacylglycerol--glycerol-3-phosphate 3-phosphatidyltransferase, mitochondrial (PGS1); EC 2.7.8.5
6. Water + PGP(i-13:0/i-20:0) => PG(i-13:0/i-20:0) + Phosphate; catalysed by Phosphatidylglycerophosphatase and protein-tyrosine phosphatase 1 (PTPMT1)
7. CDP-DG(i-16:0/i-24:0) + PG(i-13:0/i-20:0) => Cytidine monophosphate + CL(i-13:0/i-20:0/i-16:0/i-24:0); catalysed by Cardiolipin synthase (CRLS1)

Linked pathways:
Glycolysis via Dihydroxyacetone phosphate

References:
PMID 16678169, PMID 21173190, PMID 22409430, PMID 18238778, PMID 16460752, PMID 24549054, PMID 7772607, PMID 14702039, PMID 17974005